One subsystem of SRR9205822.asm1 (Gibbons-Lab/2021_microbiome_course_data), a genome-scale metabolic model of an organism or community that the file does not name: 8 reactions and 2 genes.
The model file names no subsystems; reactions are grouped by the subsystem or pathway that their identifiers have in BiGG, VMH, KEGG or MetaCyc, so a group may be only a fragment of its pathway.

- H2O + NADH => (R)-NADHX in the cytosol. NADH hydratase, encoded by k141_40_145 (can also be spontaneous).
- Adenosine 5'-(3-{5-[(2S)-5-carbamoyl-2-hydroxy-3,4-dihydropyridin-1-yl]-5-deoxy-?-D-ribofuranosyl} dihydrogen diphosphate) <=> (R)-NADHX in the cytosol. NADHX epimerase, encoded by k141_40_33.
- H2O + NADH => Adenosine 5'-(3-{5-[(2S)-5-carbamoyl-2-hydroxy-3,4-dihydropyridin-1-yl]-5-deoxy-?-D-ribofuranosyl} dihydrogen diphosphate) in the cytosol. NADH hydratase, encoded by k141_40_145 (can also be spontaneous).
- ADP + Adenosine 5'-(3-{5-[(2S)-5-carbamoyl-2-hydroxy-3,4-dihydropyridin-1-yl]-5-deoxy-?-D-ribofuranosyl} dihydrogen diphosphate) => AMP + H+ + NADH + Phosphate in the cytosol. NADHX dehydratase, encoded by k141_40_33.
- H2O + NADPH => (R)-NADPHX in the cytosol. NADPH hydratase, encoded by k141_40_145 (can also be spontaneous).
- (R)-NADPHX <=> (S)-NADPHX in the cytosol. NADPHX epimerase, encoded by k141_40_33.
- ADP + (S)-NADPHX => AMP + H+ + NADPH + Phosphate in the cytosol. NADPHX dehydratase, encoded by k141_40_33.
- H2O + NADPH => (S)-NADPHX in the cytosol. NADPH hydratase, encoded by k141_40_145 (can also be spontaneous).

Genes: k141_40_145, k141_40_33

Subsystem: Metabolite Repair